Ecoli_core_model (mpgerstl/tEFMA): Pyruvate Metabolism
Organism: Escherichia coli str. K-12 substr. MG1655
6 reactions and 17 genes.

- Acetate + ATP ⇌ Acetyl-phosphate + ADP in the cytoplasm. acetate kinase (EC 2.7.2.1, 2.7.2.15), encoded by tdcD [b3115] or ackA [b2296] or purT [b1849].
- Acetyl-CoA + Phosphate ⇌ Acetyl-phosphate + Coenzyme-A in the cytoplasm. phosphotransacetylase (EC 2.3.1.8), encoded by pta [b2297] or eutD [b2458].
- Acetaldehyde + Coenzyme-A + Nicotinamide-adenine-dinucleotide ⇌ Acetyl-CoA + H + Nicotinamide-adenine-dinucleotide-reduced in the cytoplasm. acetaldehyde dehydrogenase (acetylating) (EC 1.2.1.10), encoded by mhpF [b0351] or adhE [b1241].
- Ethanol + Nicotinamide-adenine-dinucleotide ⇌ Acetaldehyde + H + Nicotinamide-adenine-dinucleotide-reduced in the cytoplasm. alcohol dehydrogenase (ethanol) (EC 1.1.1.1, 1.1.1.71), encoded by frmA [b0356] or adhP [b1478] or adhE [b1241].
- D-Lactate + Nicotinamide-adenine-dinucleotide ⇌ H + Nicotinamide-adenine-dinucleotide-reduced + Pyruvate in the cytoplasm. D lactate dehydrogenase (EC 1.1.1.28), encoded by dld [b2133] or ldhA [b1380].
- Coenzyme-A + Pyruvate → Acetyl-CoA + Formate in the cytoplasm. pyruvate formate lyase (EC 2.3.1.54), encoded by ((pflA [b0902] and pflB [b0903]) and grcA [b2579]) or (pflA [b0902] and pflB [b0903]) or (pflA [b0902] and tdcE [b3114]) or (pflD [b3951] and pflC [b3952]).